AGORA 1.03 Paracoccus yeei ATCC BAA-599: Heme synthesis
Organism: Paracoccus yeei ATCC BAA-599
7 reactions and 6 genes.

- Fe2+ + Protoporphyrin -> 2 proton + Protoheme in the cytosol. Ferrochelatase, Cytosol, encoded by g.242186.CDS.2330.
- 2 5-Amino-4-oxopentanoate -> 2 Water + proton + Porphobilinogen in the cytosol. Porphobilinogen Synthase (EC 4.2.1.24), encoded by g.242186.CDS.3494.
- Water + 4 Porphobilinogen -> Hydroxymethylbilane + 4 Ammonium in the cytosol. Hydroxymethylbilane Synthase (EC 2.5.1.61, 4.3.1.8), encoded by g.242186.CDS.1847.
- Hydroxymethylbilane -> Water + Uroporphyrinogen III in the cytosol. Uroporphyrinogen-Iii Synthase (EC 4.2.1.75), encoded by g.242186.CDS.2280.
- 4 proton + Uroporphyrinogen III -> 4 carbon dioxide + Coproporphyrinogen III in the cytosol. Uroporphyrinogen Decarboxylase (Uroporphyrinogen Iii) (EC 4.1.1.37), encoded by g.242186.CDS.1028.
- Coproporphyrinogen III + 2 proton + O2 -> 2 carbon dioxide + 2 Water + Protoporphyrinogen IX in the cytosol. Coproporphyrinogen Oxidase (O2 Required) (EC 1.3.3.3), encoded by g.242186.CDS.770.
- UroporphyrinogenI + 4 proton -> 4 carbon dioxide + Coproporphyrinogen I in the cytosol. uroporphyrinogen decarboxylase (uroporphyrinogen I), encoded by g.242186.CDS.1028.